A KEGG organism pathway
Organism: Paenibacillus sp. FSL P4-0081 (Prokaryotes > Bacteria > Bacilli > Paenibacillus)
Projected from a reference pathway through KEGG orthologs, so not all of it need apply to this organism.

## Interactions and regulation (reference wiring, genes placed by orthology)
* Key: -> activation, -| inhibition, => induced expression, =| repressed expression, --- binding, -+- dissociation, ..> indirect effect, -/- lost interaction, ... state change.
* Vancomycin is linked to P40081_18280 [vanSB] (relation type not given)
* P40081_18280 [vanSB] -> P40081_03120 [vanRC]/P40081_14490 [vanRC]/P40081_34400 [vanRC] (phosphorylation)
* P40081_03120 [vanRC]/P40081_14490 [vanRC]/P40081_34400 [vanRC] => P40081_17435 [vanX]; P40081_14480 [vanY]/P40081_35395 [vanY]

## Genes
* P40081_18280: histidine kinase [K18345; EC 2.7.13.3]
* P40081_03120: DeoR faimly transcriptional regulator [K18349]
* P40081_14490: DeoR faimly transcriptional regulator [K18349]
* P40081_34400: DeoR faimly transcriptional regulator [K18349]
* P40081_17435: hypothetical protein [K08641; EC 3.4.13.22]
* ddl (P40081_03530): D-alanine--D-alanine ligase [K01921; EC 6.3.2.4]
* P40081_06745: alanine racemase [K01775; EC 5.1.1.1]
* P40081_28895: UDP-N-acetylmuramoyl-tripeptide--D-alanyl-D-alanine ligase [K01929; EC 6.3.2.10]
* P40081_28890: phospho-N-acetylmuramoyl-pentapeptide-transferase [K01000; EC 2.7.8.13]
* P40081_28875: UDP-diphospho-muramoylpentapeptide beta-N-acetylglucosaminyltransferase [K02563; EC 2.4.1.227]
* P40081_14480: peptidase M15 [K07260; EC 3.4.17.14]
* P40081_35395: peptidase M15 [K07260; EC 3.4.17.14]
* P40081_20085: vancomycin resistance protein [K18346]

This pathway is Vancomycin resistance - Paenibacillus sp. FSL P4-0081.
KEGG pathway paen01502
Class: Human Diseases > Drug resistance: antimicrobial

Vancomycin (VCM) is a glycopeptide antibiotic agent that inhibits the synthesis of peptidolgycan in the production of bacterial cell walls. It is active in most Gram-positive bacteria and acts by binding to the D-Ala-D-Ala C-terminus of pentapeptide, thus blocking the addition of subunits to the peptidoglycan backbone. The resistance to VCM was first described among enterococci in the late 1980s in Europe. Subsequently, vancomycin-resistant enteococci (VRE) have been observed in many countries. The genes encoding resistance are carried on plasmids that can tranfer themselves from cell to cell and on tranponsons that can jump from plamids to the chromosome. Up to now, at least six resistance operon types are characterized, namely VanA, VanB, VanC, VanD, VanE and VanG. The VanA and VanB operons are detected on plasmids or in the chromosome, whereas the rest are found in the chromosome. In addition, Streptomyces, which is non-pathogenic, non-glycopeptide-producing actinomycete, also shows high-level resistance to VCM. In Streptomyces, novel genes (vanK and vanJ) are characterized with no counterparts found in the resistance clusters of pathogenic bacteria. The expression of vancomycin resistance pathway is induced by the VanS-VanR two component system, and D-Ala-D-Lac or D-Ala-D-Ser dipsipeptides are formed in place of D-Ala-D-Ala dipeptide. Thus, VCM cannot bind to pentadepsipeptide[D-Lac] or pentadepsipeptide[D-Ser]. The D-Ala-D-Lac variation shows high levels of resistance to VCM, especially in VanA type, wheras the D-Ala-D-Ser variation shows low levels of resistance. The modified pepidoglycan can interact with cross-linking enzymes (PBPs), thus cell wall is successfully formed.
